Tetrahydrobiopterin metabolism in Helicobacter pylori GAM80Ai
Subsystem of AGORA2 Helicobacter pylori GAM80Ai, a genome-scale metabolic model of Helicobacter pylori GAM80Ai, version 2.01. It holds 3 reactions and 3 genes.
Reactions are grouped by the subsystem they have in other AGORA2 strains.

reaction | equation | compartment | EC | gene rule | PMID
6, 7-Dihydropteridine Reductase | 6,7-dihydrobiopterin + proton + Nicotinamide adenine dinucleotide - reduced → Nicotinamide adenine dinucleotide + 5,6,7,8-tetrahydrobiopterin | cytoplasm | 1.5.1.34 | HMPREF1426_RS09000 or HMPREF1426_RS04960 | -
GTP Cyclohydrolase I | GTP + Water → 7,8-dihydroneopterin 3-triphosphate(4-) + Formate + proton | cytoplasm | 3.5.4.16 | 1159054.3.5_1.peg | -
NADPH:6, 7-Dihydropteridine Oxidoreductase Ec:1.5.1.34 | 6,7-dihydrobiopterin + proton + Nicotinamide adenine dinucleotide phosphate - reduced → Nicotinamide adenine dinucleotide phosphate + 5,6,7,8-tetrahydrobiopterin | cytoplasm | - | HMPREF1426_RS09000 or HMPREF1426_RS04960 | -

Genes: HMPREF1426_RS09000, HMPREF1426_RS04960, 1159054.3.5_1.peg